Transport reactions in Homo sapiens (part 19 of 21)
Subsystem of blankName (saracardoso/Metabolic_Models), a genome-scale metabolic model of Homo sapiens. It holds 4034 reactions and 586 genes.

3574. MAR05021
   ascorbate [extracellular] + Na+ [extracellular] → ascorbate [cytosol] + Na+ [cytosol]
   Genes: SLC23A2 or SLC23A1
   Evidence: PMID 14977409 Closed in the default model.

3575. MAR08618
   ascorbate [cytosol] → ascorbate [extracellular] Closed in the default model.

3576. MAR06275
   ascorbate [extracellular] + 2 Na+ [extracellular] → ascorbate [cytosol] + 2 Na+ [cytosol]
   Genes: SLC23A2 or SLC23A1
   Evidence: PMID 12845532 Closed in the default model.

3577. Transport of L-Ascorbate by Svct1 Or Svct2 Transporter
   ascorbate [extracellular] + ATP [cytosol] + H2O [cytosol] + 2 Na+ [extracellular] → ADP [cytosol] + ascorbate [cytosol] + H+ [cytosol] + 2 Na+ [cytosol] + Pi [cytosol]
   Genes: SLC23A2 or SLC23A1
   Evidence: PMID 18094143, 11396616, 17222174

3578. MAR05035
   uridine [cytosol] → uridine [extracellular]
   Genes: SLC29A1 or SLC29A2
   Evidence: PMID 12838422, 12006583, 14747464, 16595656, 17187757, 17279066, 7479738 Closed in the default model.

3579. MAR06351
   Na+ [extracellular] + uridine [extracellular] → Na+ [cytosol] + uridine [cytosol]
   Genes: SLC28A2 or SLC28A1
   Evidence: PMID 12856181, 10772724 Closed in the default model.

3580. MAR07719
   uridine [cytosol] → uridine [mitochondria]
   Genes: SLC29A1 Closed in the default model.

3581. MAR08862
   uridine [cytosol] → uridine [nucleus] Closed in the default model.

3582. MAR07718
   uridine [cytosol] → uridine [lysosome]
   Genes: SLC29A3 Closed in the default model.

3583. MAR06358
   2 Na+ [extracellular] + uridine [extracellular] → 2 Na+ [cytosol] + uridine [cytosol]
   Genes: SLC28A3
   Evidence: PMID 12856181 Closed in the default model.

3584. Uridine Transport in via Proton Symport Reversible
   H+ [extracellular] + uridine [extracellular] → H+ [cytosol] + uridine [cytosol]
   Genes: SLC28A3 Closed in the default model.

3585. MAR05039
   deoxyadenosine [extracellular] + Na+ [extracellular] → deoxyadenosine [cytosol] + Na+ [cytosol]
   Genes: SLC28A1
   Evidence: PMID 12856181, 10772724 Closed in the default model.

3586. MAR06367
   deoxyadenosine [cytosol] ⇌ deoxyadenosine [extracellular]
   Genes: SLC29A1 or SLC29A2
   Evidence: PMID 12838422, 12006583, 14747464, 16595656, 17187757, 17279066, 7479738

3587. MAR06363
   deoxyadenosine [extracellular] + 2 Na+ [extracellular] → deoxyadenosine [cytosol] + 2 Na+ [cytosol]
   Genes: SLC28A3
   Evidence: PMID 12856181 Closed in the default model.

3588. MAR05040
   deoxycytidine [extracellular] + Na+ [extracellular] → deoxycytidine [cytosol] + Na+ [cytosol]
   Genes: SLC28A1
   Evidence: PMID 12856181, 10772724 Closed in the default model.

3589. MAR06368
   deoxycytidine [cytosol] ⇌ deoxycytidine [extracellular]
   Genes: SLC29A1 or SLC29A2
   Evidence: PMID 12838422, 12006583, 14747464, 16595656, 17187757, 17279066, 7479738

3590. MAR06364
   deoxycytidine [extracellular] + 2 Na+ [extracellular] → deoxycytidine [cytosol] + 2 Na+ [cytosol]
   Genes: SLC28A3
   Evidence: PMID 12856181 Closed in the default model.

3591. MAR08475
   deoxycytidine [cytosol] → deoxycytidine [mitochondria]
   Genes: SLC29A1 or SLC29A2
   Evidence: PMID 12838422, 12006583, 14747464, 16595656, 17187757, 17279066, 7479738 Closed in the default model.

3592. MAR08476
   deoxycytidine [cytosol] ⇌ deoxycytidine [nucleus]
   Genes: SLC29A1 or SLC29A2
   Evidence: PMID 12838422, 12006583, 14747464, 16595656, 17187757, 17279066, 7479738

3593. MAR05041
   deoxyguanosine [extracellular] + Na+ [extracellular] → deoxyguanosine [cytosol] + Na+ [cytosol]
   Genes: SLC28A2
   Evidence: PMID 12856181, 10772724 Closed in the default model.

3594. MAR06366
   deoxyguanosine [cytosol] → deoxyguanosine [extracellular]
   Genes: SLC29A1 or SLC29A2
   Evidence: PMID 12838422, 12006583, 14747464, 16595656, 17187757, 17279066, 7479738 Closed in the default model.

3595. MAR06359
   deoxyguanosine [extracellular] + 2 Na+ [extracellular] → deoxyguanosine [cytosol] + 2 Na+ [cytosol]
   Genes: SLC28A3
   Evidence: PMID 12856181 Closed in the default model.

3596. MAR04997
   deoxyguanosine [cytosol] → deoxyguanosine [mitochondria]
   Genes: SLC29A1 or SLC29A2
   Evidence: PMID 12006583, 16595656, 17187757, 3566277

3597. MAR05444
   ATP [cytosol] + H2O [cytosol] + S-glutathionyl-2-4-dinitrobenzene [cytosol] → ADP [cytosol] + H+ [cytosol] + Pi [cytosol] + S-glutathionyl-2-4-dinitrobenzene [extracellular]
   Genes: ABCC5 Closed in the default model.

3598. MAR05445
   ATP [cytosol] + H2O [cytosol] + S-glutathionyl-ethacrynic acid [cytosol] → ADP [cytosol] + H+ [cytosol] + Pi [cytosol] + S-glutathionyl-ethacrynic acid [extracellular]
   Genes: ABCC5 Closed in the default model.

3599. MAR05987
   Fe2+ [extracellular] + H+ [extracellular] → Fe2+ [cytosol] + H+ [cytosol]
   Genes: SLC11A1 or SLC11A2 or SLC40A1
   Evidence: PMID 14530970

3600. MAR09197
   Fe2+ [cytosol] → Fe2+ [extracellular]
   Genes: SLC40A1 Closed in the default model.

3601. MAR05420
   Fe2+ [cytosol] → Fe2+ [mitochondria]
   Genes: SLC25A37 or SLC25A28

3602. Transport of Iron (Fe2+), Mitochondrial
   Fe2+ [cytosol] + H+ [inner mitochondria] → Fe2+ [mitochondria] + H+ [mitochondria]
   Evidence: PMID 10383398, 12755454 Closed in the default model.

3603. MAR05989
   H+ [extracellular] + zinc [extracellular] → H+ [cytosol] + zinc [cytosol]
   Genes: SLC7A6 or SLC39A14 or SLC11A2 or SLC39A8 or SLC39A5 or SLC39A6 or SLC39A3 or SLC39A1 or SLC39A4 or SLC39A2 or SLC39A10
   Evidence: PMID 14530970 Closed in the default model.

3604. MAR06370
   zinc [cytosol] → zinc [extracellular]
   Genes: SLC30A1
   Evidence: PMID 12748859 Closed in the default model.

3605. MAR06059
   H+ [extracellular] + thiamin [extracellular] → H+ [cytosol] + thiamin [cytosol]
   Genes: SLC19A2 or SLC19A3
   Evidence: PMID 14770311 Closed in the default model.

3606. Transport of Thiamine
   ATP [cytosol] + H2O [cytosol] + thiamin [cytosol] → ADP [cytosol] + H+ [cytosol] + Pi [cytosol] + thiamin [extracellular]
   Evidence: PMID 10964259, 8254515 Closed in the default model.

3607. Thiamine Transprot (Passive - Red Blood Cell)
   thiamin [extracellular] → thiamin [cytosol]
   Evidence: PMID 21749716 Closed in the default model.

3608. Thiamine Transport in via Proton Antiport
   H+ [cytosol] + thiamin [extracellular] ⇌ H+ [extracellular] + thiamin [cytosol]
   Genes: SLC19A2 or SLC19A3

3609. MAR06109
   bilirubin [extracellular] + HCO3- [cytosol] + S-glutathionyl-2-4-dinitrobenzene [cytosol] → bilirubin [cytosol] + HCO3- [extracellular] + S-glutathionyl-2-4-dinitrobenzene [extracellular]
   Genes: SLCO1A2 and SLCO1B3
   Evidence: PMID 14579113, 11076396 Closed in the default model.

3610. MAR06110
   bilirubin [extracellular] + HCO3- [cytosol] + S-glutathionyl-ethacrynic acid [cytosol] → bilirubin [cytosol] + HCO3- [extracellular] + S-glutathionyl-ethacrynic acid [extracellular]
   Genes: SLCO1A2 and SLCO1B3
   Evidence: PMID 14579113, 11076396 Closed in the default model.

3611. MAR06185
   HCO3- [cytosol] + prostaglandin D2 [extracellular] + S-glutathionyl-2-4-dinitrobenzene [cytosol] → HCO3- [extracellular] + prostaglandin D2 [cytosol] + S-glutathionyl-2-4-dinitrobenzene [extracellular]
   Genes: SLCO1B1
   Evidence: PMID 14579113, 11076396 Closed in the default model.

3612. MAR06200
   HCO3- [cytosol] + prostaglandin F2alpha [extracellular] + S-glutathionyl-2-4-dinitrobenzene [cytosol] → HCO3- [extracellular] + prostaglandin F2alpha [cytosol] + S-glutathionyl-2-4-dinitrobenzene [extracellular]
   Genes: SLCO1B1
   Evidence: PMID 14579113, 11076396 Closed in the default model.

3613. MAR06201
   HCO3- [cytosol] + prostaglandin F2alpha [extracellular] + S-glutathionyl-ethacrynic acid [cytosol] → HCO3- [extracellular] + prostaglandin F2alpha [cytosol] + S-glutathionyl-ethacrynic acid [extracellular]
   Genes: SLCO1B1
   Evidence: PMID 14579113, 11076396 Closed in the default model.

3614. MAR06354
   deoxyinosine [extracellular] + Na+ [extracellular] → deoxyinosine [cytosol] + Na+ [cytosol]
   Genes: SLC28A2 or SLC28A3
   Evidence: PMID 12856181, 10772724 Closed in the default model.

3615. MAR06369
   deoxyinosine [cytosol] → deoxyinosine [extracellular]
   Genes: SLC29A1 or SLC29A2
   Evidence: PMID 12838422, 12006583, 14747464, 16595656, 17187757, 17279066, 7479738 Closed in the default model.

3616. MAR06365
   deoxyinosine [extracellular] + 2 Na+ [extracellular] → deoxyinosine [cytosol] + 2 Na+ [cytosol]
   Genes: SLC28A3
   Evidence: PMID 12856181 Closed in the default model.

3617. MAR06991
   nitrite [cytosol] ⇌ nitrite [extracellular]

3618. Nitrite Dioxide Transport, Assumed Diffusion
   H+ [extracellular] + nitrite [extracellular] → H+ [cytosol] + nitrite [cytosol] Closed in the default model.

3619. MAR07629, EC 3.6.3.8
   ATP [cytosol] + 2 Ca2+ [cytosol] + H2O [cytosol] → ADP [cytosol] + 2 Ca2+ [extracellular] + H+ [cytosol] + Pi [cytosol]
   Genes: ATP2C1 or ATP2B4 or ATP2C2 or ATP2B3 or ATP2B1 or ATP2A3 or ATP2B2 or ATP2A2 or ATP2A1 Closed in the default model.

3620. Na+/Ca2+-NH4+ Antiport
   Ca2+ [extracellular] + 4 Na+ [cytosol] + NH4+ [extracellular] → Ca2+ [cytosol] + 4 Na+ [extracellular] + NH4+ [cytosol]
   Genes: SLC24A1 or SLC24A2
   Evidence: PMID 10484410, 10662833, 11294880, 12379639, 14770312, 9478004 Closed in the default model.

3621. MAR07630
   Ca2+ [cytosol] + 3 Na+ [extracellular] → Ca2+ [extracellular] + 3 Na+ [cytosol]
   Genes: SLC8A3 or SLC8A2 or SLC8A1 Closed in the default model.

3622. Calcium (Ca+2) Transport via Diffusion (Extracellular to Cytosol)
   Ca2+ [extracellular] → Ca2+ [cytosol]
   Evidence: PMID 21749716 Closed in the default model.

3623. MAR07631
   Ca2+ [cytosol] + K+ [cytosol] + 4 Na+ [extracellular] → Ca2+ [extracellular] + K+ [extracellular] + 4 Na+ [cytosol]
   Genes: SLC24A1 or SLC24A4 or SLC24A2 or SLC24A3 or SLC24A5 Closed in the default model.

3624. MAR07632
   Ca2+ [cytosol] + 4 Na+ [extracellular] + NH3 [cytosol] → Ca2+ [extracellular] + 4 Na+ [cytosol] + NH3 [extracellular]
   Genes: SLC24A1 or SLC24A2 Closed in the default model.

3625. Ca ATPase, EC 3.6.3.6
   ATP [cytosol] + Ca2+ [cytosol] + H2O [cytosol] → ADP [cytosol] + Ca2+ [extracellular] + H+ [extracellular] + Pi [cytosol]
   Genes: ATP2B4 or ATP2B3 or ATP2B1 or ATP2B2
   Evidence: PMID 7876199, 8396145 Closed in the default model.

3626. Transport of Homocarnosine
   Ca2+ [cytosol] + H+ [extracellular] + homocarnosine [cytosol] → Ca2+ [extracellular] + H+ [cytosol] + homocarnosine [extracellular]
   Evidence: PMID 24514908 Closed in the default model.

3627. MAR07639
   D-aspartate [extracellular] + H+ [extracellular] + K+ [cytosol] + 3 Na+ [extracellular] → D-aspartate [cytosol] + H+ [cytosol] + K+ [extracellular] + 3 Na+ [cytosol]
   Genes: SLC1A3 or SLC1A6 or SLC1A1 or SLC1A2 or SLC1A7 Closed in the default model.

3628. MAR07640
   D-aspartate [cytosol] ⇌ D-aspartate [peroxisome]

3629. D-Aspartate Transport, Extracellular
   D-aspartate [cytosol] ⇌ D-aspartate [extracellular]

3630. MAR07650
   ATP [cytosol] + estradiol-17beta 3-glucuronide [cytosol] + H2O [cytosol] → ADP [cytosol] + estradiol-17beta 3-glucuronide [extracellular] + H+ [cytosol] + Pi [cytosol]
   Genes: ABCC4

3631. MAR07651
   estradiol-17beta 3-glucuronide [extracellular] + HCO3- [cytosol] → estradiol-17beta 3-glucuronide [cytosol] + HCO3- [extracellular]
   Genes: SLCO1A2 or SLCO4A1 or SLCO1B3 or SLCO1B1 or SLCO1C1 Closed in the default model.

3632. MAR07649
   estradiol-17beta 3-glucuronide [cytosol] ⇌ estradiol-17beta 3-glucuronide [endoplasmic reticulum]
   Genes: SLCO1A2 or SLCO4A1 or SLCO1B3 or SLCO1B1 or SLCO1C1

3633. 17Beta-Estradiol 3-Glucosiduronic Acid Transport by ABCa8
   ATP [cytosol] + estradiol-17beta 3-glucuronide [extracellular] + H2O [cytosol] → ADP [cytosol] + estradiol-17beta 3-glucuronide [cytosol] + H+ [cytosol] + Pi [cytosol]
   Genes: ABCA8 Closed in the default model.

3634. MAR07666
   biotin [extracellular] + H+ [extracellular] → biotin [cytosol] + H+ [cytosol]
   Genes: SLC16A1

3635. MAR07665
   biotin [cytosol] → biotin [nucleus] Closed in the default model.

3636. Release of Biotin Across the Basolatral Membrane
   biotin [cytosol] → biotin [extracellular]
   Evidence: PMID 1953660, 21749321

3637. MAR07667
   ATP [cytosol] + biotin [extracellular] + H2O [cytosol] + 2 Na+ [extracellular] → ADP [cytosol] + biotin [cytosol] + H+ [cytosol] + 2 Na+ [cytosol] + Pi [cytosol]
   Genes: SLC5A6

3638. MAR09609
   biotin [extracellular] + 2 Na+ [extracellular] → biotin [cytosol] + 2 Na+ [cytosol]
   Genes: SLC5A6

3639. Biotin Transport via Sodium Symport
   ATP [cytosol] + biotin [extracellular] + H2O [cytosol] + Na+ [extracellular] → ADP [cytosol] + biotin [cytosol] + H+ [cytosol] + Na+ [cytosol] + Pi [cytosol]
   Genes: SLC5A6
   Evidence: PMID 10329687, 10334869, 12646417, 15561972, 9516450

3640. Biotin Uptake (Antiport)
   biotin [extracellular] + H+ [cytosol] → biotin [cytosol] + H+ [extracellular]
   Genes: SLC19A3
   Evidence: PMID 14770311, 15623830 Closed in the default model.

3641. MAR08015
   vitamin D3 [cytosol] → vitamin D3 [extracellular]

3642. MAR08076
   2 HCO3- [cytosol] + Na+ [cytosol] → 2 HCO3- [extracellular] + Na+ [extracellular]
   Genes: SLC4A7 or SLC4A4 or SLC4A9 or SLC4A5 Closed in the default model.

3643. MAR08077
   3 HCO3- [cytosol] + Na+ [cytosol] → 3 HCO3- [extracellular] + Na+ [extracellular]
   Genes: SLC4A7 or SLC4A4 or SLC4A9 or SLC4A5 Closed in the default model.

3644. MAR08364
   acetone [extracellular] + H+ [extracellular] → acetone [cytosol] + H+ [cytosol]
   Genes: SLC16A7 or SLC16A3 or SLC16A1

3645. MAR08365
   acetone [cytosol] + H+ [inner mitochondria] → acetone [mitochondria] + H+ [mitochondria]
   Genes: SLC16A1

3646. Free Diffusion
   acetone [mitochondria] → acetone [extracellular]
   Evidence: PMID 4358819

3647. MAR08635
   bilirubin [extracellular] + HCO3- [cytosol] → bilirubin [cytosol] + HCO3- [extracellular]
   Genes: SLCO1B1 Closed in the default model.

3648. MAR08922
   2 ATP [cytosol] + 2 H2O [cytosol] + 3 L-metanephrine [cytosol] → 2 ADP [cytosol] + 2 H+ [cytosol] + 3 L-metanephrine [extracellular] + 2 Pi [cytosol]

3649. Transport of Metanephrine
   L-metanephrine [extracellular] → L-metanephrine [cytosol]
   Evidence: PMID 24870542 Closed in the default model.

3650. Metanephrine Secretion via Secretory Vesicle (ATP Driven), EC 1.1.1.37
   ATP [cytosol] + H2O [cytosol] + L-metanephrine [cytosol] → ADP [cytosol] + H+ [cytosol] + L-metanephrine [extracellular] + Pi [cytosol] Closed in the default model.

3651. MAR08923
   ATP [cytosol] + H2O [cytosol] + phylloquinone [extracellular] → ADP [cytosol] + H+ [cytosol] + phylloquinone [cytosol] + Pi [cytosol] Closed in the default model.

3652. Transport of Vitamin K into Lymph
   phylloquinone [cytosol] → phylloquinone [extracellular]
   Evidence: PMID 18841274 Closed in the default model.

3653. MAR08929
   D-proline [extracellular] + H+ [extracellular] → D-proline [cytosol] + H+ [cytosol]
   Genes: SLC36A1

3654. D-Proline Transport, Extracellular
   D-proline [cytosol] ⇌ D-proline [extracellular]

3655. MAR08932
   HCO3- [cytosol] + prostaglandin D2 [extracellular] → HCO3- [extracellular] + prostaglandin D2 [cytosol]
   Genes: SLCO2A1 Closed in the default model.

3656. MAR09178
   etiocholanolone [cytosol] ⇌ etiocholanolone [extracellular]

3657. MAR09180
   D-ornithine [cytosol] ⇌ D-ornithine [extracellular]

3658. MAR09195
   creatinine [cytosol] ⇌ creatinine [extracellular]
   Genes: SLC22A2

3659. MAR09619
   creatinine [extracellular] + H+ [extracellular] → creatinine [cytosol] + H+ [cytosol]
   Genes: SLC47A1 or SLC47A2 Closed in the default model.

3660. MAR09649
   coproporphyrin I [cytosol] ⇌ coproporphyrin I [extracellular]

3661. Transport by OATP1B Carriers into Extracellular Space
   coproporphyrin I [extracellular] + HCO3- [cytosol] → coproporphyrin I [cytosol] + HCO3- [extracellular]
   Genes: SLCO1B3 or SLCO1B1
   Evidence: PMID 26383540 Closed in the default model.

3662. Transport by Atb Binding Cassette Transporter ABCc2 into Extracellular Space, EC 3.6.3.44
   ATP [cytosol] + coproporphyrin I [cytosol] + H2O [cytosol] → ADP [cytosol] + coproporphyrin I [extracellular] + H+ [cytosol] + Pi [cytosol]
   Genes: ABCC2
   Evidence: PMID 19656454 Closed in the default model.

3663. MAR09650
   coproporphyrin III [cytosol] ⇌ coproporphyrin III [extracellular]

3664. Transport by OATP1B Carriers into Extracellular Space, EC 3.6.3.44
   coproporphyrin III [extracellular] + HCO3- [cytosol] → coproporphyrin III [cytosol] + HCO3- [extracellular]
   Genes: SLCO1B3 or SLCO1B1 or SLCO2B1
   Evidence: PMID 26383540 Closed in the default model.

3665. Transport by Atb Binding Cassette Transporter ABCc2 into Extracellular Space
   ATP [cytosol] + coproporphyrin III [cytosol] + H2O [cytosol] → ADP [cytosol] + coproporphyrin III [extracellular] + H+ [cytosol] + Pi [cytosol]
   Genes: ABCC2 or ABCB6
   Evidence: PMID 19656454, 25573285 Closed in the default model.

3666. MAR02116
   vitamin D3 [cytosol] + H+ [inner mitochondria] → H+ [mitochondria] + vitamin D3 [mitochondria]
   Genes: FOSL1 Closed in the default model.

3667. Vitamin D3 Transport from Mitochondria
   vitamin D3 [mitochondria] → vitamin D3 [cytosol] Closed in the default model.

3668. Vitamin D3 Transport in Mitochondria
   vitamin D3 [cytosol] → vitamin D3 [mitochondria] Closed in the default model.

3669. MAR02127
   calcitriol [cytosol] ⇌ calcitriol [mitochondria]

3670. MAR02141, EC 1.14.13.126
   calcitriol + H+ + NADPH + O2 → calcitetrol + H2O + NADP+  (mitochondria)
   Genes: CYP24A1

3671. MAR04743
   5-aminolevulinate [cytosol] → 5-aminolevulinate [mitochondria] Closed in the default model.

3672. MAR06332
   ATP [mitochondria] + dADP [cytosol] → ATP [cytosol] + dADP [mitochondria]
   Genes: SLC25A19
   Evidence: PMID 14598172

3673. MAR07804
   dADP [mitochondria] + dCDP [cytosol] ⇌ dADP [cytosol] + dCDP [mitochondria]
   Genes: SLC25A19

3674. MAR06335
   ADP [mitochondria] + dADP [cytosol] → ADP [cytosol] + dADP [mitochondria]
   Genes: SLC25A19
   Evidence: PMID 14598172

3675. MAR07806
   dADP [mitochondria] + dGDP [cytosol] ⇌ dADP [cytosol] + dGDP [mitochondria]
   Genes: SLC25A19

3676. MAR07812
   dADP [cytosol] + dUDP [mitochondria] ⇌ dADP [mitochondria] + dUDP [cytosol]
   Genes: SLC25A19

3677. MAR07820
   dADP [cytosol] + dTDP [mitochondria] ⇌ dADP [mitochondria] + dTDP [cytosol]
   Genes: SLC25A19

3678. MAR07831
   dADP [mitochondria] + dUTP [cytosol] → dADP [cytosol] + dUTP [mitochondria]
   Genes: SLC25A19

3679. MAR07838
   dADP [mitochondria] + dTTP [cytosol] → dADP [cytosol] + dTTP [mitochondria]
   Genes: SLC25A19

3680. MAR07844
   dADP [mitochondria] + dCTP [cytosol] → dADP [cytosol] + dCTP [mitochondria]
   Genes: SLC25A19

3681. MAR07847
   dADP [mitochondria] + dGTP [cytosol] → dADP [cytosol] + dGTP [mitochondria]
   Genes: SLC25A19

3682. MAR07854
   dADP [mitochondria] + dATP [cytosol] → dADP [cytosol] + dATP [mitochondria]
   Genes: SLC25A19

3683. MAR07808
   dTDP [cytosol] + dUDP [mitochondria] ⇌ dTDP [mitochondria] + dUDP [cytosol]
   Genes: SLC25A19

3684. MAR07818
   dGDP [cytosol] + dTDP [mitochondria] ⇌ dGDP [mitochondria] + dTDP [cytosol]
   Genes: SLC25A19

3685. MAR07810
   dGDP [cytosol] + dUDP [mitochondria] ⇌ dGDP [mitochondria] + dUDP [cytosol]
   Genes: SLC25A19

3686. MAR07824
   dCDP [mitochondria] + dGDP [cytosol] ⇌ dCDP [cytosol] + dGDP [mitochondria]
   Genes: SLC25A19

3687. MAR07814
   dCDP [cytosol] + dUDP [mitochondria] ⇌ dCDP [mitochondria] + dUDP [cytosol]
   Genes: SLC25A19

3688. MAR07822
   dCDP [cytosol] + dTDP [mitochondria] ⇌ dCDP [mitochondria] + dTDP [cytosol]
   Genes: SLC25A19

3689. MAR07830
   dATP [cytosol] + dCDP [mitochondria] → dATP [mitochondria] + dCDP [cytosol]
   Genes: SLC25A19

3690. MAR07825
   ADP [mitochondria] + dCDP [cytosol] → ADP [cytosol] + dCDP [mitochondria]
   Genes: SLC25A19

3691. MAR07832
   dCDP [mitochondria] + dUTP [cytosol] → dCDP [cytosol] + dUTP [mitochondria]
   Genes: SLC25A19

3692. MAR07826
   ATP [mitochondria] + dCDP [cytosol] → ATP [cytosol] + dCDP [mitochondria]
   Genes: SLC25A19

3693. MAR07840
   dCDP [mitochondria] + dTTP [cytosol] → dCDP [cytosol] + dTTP [mitochondria]
   Genes: SLC25A19

3694. MAR07841
   dCDP [mitochondria] + dCTP [cytosol] → dCDP [cytosol] + dCTP [mitochondria]
   Genes: SLC25A19

3695. MAR07852
   dCDP [mitochondria] + dGTP [cytosol] → dCDP [cytosol] + dGTP [mitochondria]
   Genes: SLC25A19

3696. MAR07815
   ATP [mitochondria] + dTDP [cytosol] → ATP [cytosol] + dTDP [mitochondria]
   Genes: SLC25A19

3697. MAR07827
   dTDP [mitochondria] + dUTP [cytosol] → dTDP [cytosol] + dUTP [mitochondria]
   Genes: SLC25A19

3698. MAR07816
   ADP [mitochondria] + dTDP [cytosol] → ADP [cytosol] + dTDP [mitochondria]
   Genes: SLC25A19

3699. MAR07836
   dTDP [mitochondria] + dTTP [cytosol] → dTDP [cytosol] + dTTP [mitochondria]
   Genes: SLC25A19

3700. MAR07856
   dTDP [cytosol] → dTDP [nucleus] Closed in the default model.

3701. MAR07848
   dATP [cytosol] + dTDP [mitochondria] → dATP [mitochondria] + dTDP [cytosol]
   Genes: SLC25A19

3702. MAR07850
   dGTP [cytosol] + dTDP [mitochondria] → dGTP [mitochondria] + dTDP [cytosol]
   Genes: SLC25A19

3703. MAR06334
   ATP [mitochondria] + dUDP [cytosol] → ATP [cytosol] + dUDP [mitochondria]
   Genes: SLC25A19
   Evidence: PMID 14598172

3704. MAR07828
   dUDP [mitochondria] + dUTP [cytosol] → dUDP [cytosol] + dUTP [mitochondria]
   Genes: SLC25A19

3705. MAR06337
   ADP [mitochondria] + dUDP [cytosol] → ADP [cytosol] + dUDP [mitochondria]
   Genes: SLC25A19
   Evidence: PMID 14598172

3706. MAR07835
   dTTP [cytosol] + dUDP [mitochondria] → dTTP [mitochondria] + dUDP [cytosol]
   Genes: SLC25A19

3707. MAR07858
   dUDP [cytosol] → dUDP [nucleus] Closed in the default model.

3708. MAR07839
   dATP [cytosol] + dUDP [mitochondria] → dATP [mitochondria] + dUDP [cytosol]
   Genes: SLC25A19

3709. MAR07842
   dCTP [cytosol] + dUDP [mitochondria] → dCTP [mitochondria] + dUDP [cytosol]
   Genes: SLC25A19

3710. MAR07849
   dGTP [cytosol] + dUDP [mitochondria] → dGTP [mitochondria] + dUDP [cytosol]
   Genes: SLC25A19

3711. MAR07829
   dGDP [mitochondria] + dUTP [cytosol] → dGDP [cytosol] + dUTP [mitochondria]
   Genes: SLC25A19

3712. MAR06333
   ATP [mitochondria] + dGDP [cytosol] → ATP [cytosol] + dGDP [mitochondria]
   Genes: SLC25A19
   Evidence: PMID 14598172

3713. MAR07837
   dGDP [mitochondria] + dTTP [cytosol] → dGDP [cytosol] + dTTP [mitochondria]
   Genes: SLC25A19

3714. MAR06336
   ADP [mitochondria] + dGDP [cytosol] → ADP [cytosol] + dGDP [mitochondria]
   Genes: SLC25A19
   Evidence: PMID 14598172

3715. MAR07843
   dCTP [cytosol] + dGDP [mitochondria] → dCTP [mitochondria] + dGDP [cytosol]
   Genes: SLC25A19

3716. MAR07851
   dGDP [mitochondria] + dGTP [cytosol] → dGDP [cytosol] + dGTP [mitochondria]
   Genes: SLC25A19

3717. MAR07853
   dATP [cytosol] + dGDP [mitochondria] → dATP [mitochondria] + dGDP [cytosol]
   Genes: SLC25A19

3718. MAR09179
   D-ornithine [cytosol] ⇌ D-ornithine [peroxisome]

3719. Transport of Ornithine, Peroxisomal
   D-ornithine [peroxisome] + H+ [cytosol] → D-ornithine [cytosol] + H+ [peroxisome]
   Evidence: PMID 12807890 Closed in the default model.

3720. Transport of Ornithine, Extracellular Space
   D-ornithine [cytosol] + H+ [extracellular] → D-ornithine [extracellular] + H+ [cytosol]
   Evidence: PMID 12807890 Closed in the default model.

3721. MAR05424
   N-acetylneuraminate [cytosol] ⇌ N-acetylneuraminate [nucleus]

3722. MAR08828
   PI pool [cytosol] → PI pool [nucleus] Closed in the default model.

3723. MAR08894
   GMP [cytosol] → GMP [nucleus] Closed in the default model.

3724. MAR07196
   H+ [cytosol] + N-acetylneuraminate [cytosol] ⇌ H+ [lysosome] + N-acetylneuraminate [lysosome]
   Genes: SLC17A5

3725. MAR07727
   GMP [cytosol] → GMP [lysosome] Closed in the default model.

3726. MAR07331
   GMP [cytosol] ⇌ GMP [Golgi apparatus]

3727. MAR07733
   GDP-L-fucose [cytosol] + GMP [Golgi apparatus] ⇌ GDP-L-fucose [Golgi apparatus] + GMP [cytosol]
   Genes: SLC35C1

3728. MAR00466
   PS-LD pool [cytosol] → PS-LD pool [endoplasmic reticulum] Closed in the default model.

3729. MAR01672
   7alpha-hydroxycholest-4-en-3-one [cytosol] → 7alpha-hydroxycholest-4-en-3-one [endoplasmic reticulum]
   Evidence: PMID 12543708 Closed in the default model.

3730. Active Transport
   7alpha-hydroxycholest-4-en-3-one [endoplasmic reticulum] + ATP [endoplasmic reticulum] + H2O [endoplasmic reticulum] → 7alpha-hydroxycholest-4-en-3-one [cytosol] + ADP [endoplasmic reticulum] + H+ [endoplasmic reticulum] + Pi [endoplasmic reticulum]
   Evidence: PMID 12543708 Closed in the default model.

3731. Transport of 7Alpha-Hydroxycholest-4-En-3-One, Active Transport
   7alpha-hydroxycholest-4-en-3-one [cytosol] + ATP [cytosol] + H2O [cytosol] → ADP [cytosol] + H+ [cytosol] + Pi [cytosol] + 7alpha-hydroxycholest-4-en-3-one [extracellular]
   Genes: ABCB11 or ABCC3 or ABCC11
   Evidence: PMID 19498215 Closed in the default model.

3732. Transport of 7Alpha-Hydroxycholest-4-En-3-One, Sodium Symport
   7alpha-hydroxycholest-4-en-3-one [cytosol] + Na+ [cytosol] → Na+ [extracellular] + 7alpha-hydroxycholest-4-en-3-one [extracellular]
   Genes: SLC10A1
   Evidence: PMID 19498215 Closed in the default model.

3733. MAR05203
   apoB100 [cytosol] → apoB100 [endoplasmic reticulum]
   Evidence: PMID 12006608 Closed in the default model.

3734. MAR05211
   apoE [cytosol] → apoE [endoplasmic reticulum]
   Evidence: PMID 12006608 Closed in the default model.

3735. MAR09177
   etiocholanolone [cytosol] ⇌ etiocholanolone [endoplasmic reticulum]

3736. Transport of 3Alpha-Hydroxy-5Beta-Androstan-17-One, Endoplasmatic Reticulum
   ATP [cytosol] + etiocholanolone [endoplasmic reticulum] + H2O [cytosol] → ADP [cytosol] + etiocholanolone [cytosol] + H+ [cytosol] + Pi [cytosol]
   Evidence: PMID 15290871 Closed in the default model.

3737. Transport of 3Alpha-Hydroxy-5Beta-Androstan-17-One, Extracellular
   ATP [cytosol] + etiocholanolone [cytosol] + H2O [cytosol] → ADP [cytosol] + etiocholanolone [extracellular] + H+ [cytosol] + Pi [cytosol]
   Genes: ABCB1
   Evidence: PMID 15290871 Closed in the default model.

3738. Transport of Pristanoyl Coenzyme A, Peroxisomal
   Pristanoyl Coenzyme A [peroxisome] ⇌ Pristanoyl Coenzyme A [cytosol]

3739. Transport of Pristanoylcoa from Cytosol to Peroxisomes.
   ATP [cytosol] + H2O [cytosol] + Pristanoyl Coenzyme A [cytosol] → ADP [cytosol] + H+ [cytosol] + Pi [cytosol] + Pristanoyl Coenzyme A [peroxisome]
   Genes: ABCD3
   Evidence: PMID 11356164 Closed in the default model.

3740. Phosphatidylserine Flippase
   ATP [cytosol] + H2O [cytosol] + PS-LD pool [extracellular] → ADP [cytosol] + H+ [cytosol] + Pi [cytosol] + PS-LD pool [cytosol]
   Genes: ATP8A1 or ATP10A
   Evidence: PMID 10198212, 10856717, 11353404 Closed in the default model.

3741. Phosphatidylserine Flippase
   ATP [cytosol] + H2O [cytosol] + PS-LD pool [cytosol] → ADP [cytosol] + H+ [cytosol] + Pi [cytosol] + PS-LD pool [mitochondria]
   Genes: ATP8A1 or ATP10A
   Evidence: PMID 10198212, 10856717, 11353404 Closed in the default model.

3742. Transport of Phosphatidylserine, EC 2.7.8.8
   PS-LD pool [extracellular] ⇌ PS-LD pool [cytosol]

3743. Phosphatidylserine Transport by ABCa1
   ATP [cytosol] + H2O [cytosol] + PS-LD pool [cytosol] → ADP [cytosol] + H+ [cytosol] + Pi [cytosol] + PS-LD pool [extracellular]
   Genes: ABCA1 Closed in the default model.

3744. Cholesterol Ester Transporter
   cholesterol-ester pool [extracellular] → cholesterol-ester pool [cytosol]
   Evidence: PMID 12840657 Closed in the default model.

3745. Transport of Cholesterol Ester
   cholesterol-ester pool [cytosol] → cholesterol-ester pool [extracellular]

3746. Free Diffusion
   HCO3- [cytosol] → HCO3- [mitochondria]
   Evidence: PMID 911815 Closed in the default model.

3747. Release of B12 by SIMPle Diffusion
   cobamide-coenzyme [cytosol] → cobamide-coenzyme [extracellular] Closed in the default model.

3748. Transport of Adenosylcobalamin into the Intestine
   cobamide-coenzyme [extracellular] → cobamide-coenzyme [cytosol]
   Genes: CUBN and CBLIF and AMN
   Evidence: PMID 19832808 Closed in the default model.

3749. Transport of Glycylproline by the Apical Pept1 Amino Acid Transporters
   H+ [extracellular] + Glycylproline [extracellular] → H+ [cytosol] + Glycylproline [cytosol]
   Genes: SLC15A1
   Evidence: PMID 7858848, 14965252, 14977407, 10330047 Closed in the default model.

3750. Transport of Glycylproline
   Glycylproline [cytosol] → Glycylproline [extracellular]
   Evidence: PMID 24870542 Closed in the default model.

3751. Hydrolysis of Prolylglycine
   H2O + Glycylproline → glycine + proline  (cytosol)
   Genes: PEPD
   Evidence: PMID 14580160, 2317925, 18340504 Closed in the default model.

3752. Transport of Leucylleucine by the Apical Pept1 Amino Acid Transporters
   H+ [extracellular] + Leucylleucine [extracellular] → H+ [cytosol] + Leucylleucine [cytosol]
   Genes: SLC15A1
   Evidence: PMID 7858848, 14965252, 14977407, 10330047 Closed in the default model.

3753. Transport of Leucylleucine, Reversible
   Leucylleucine [cytosol] ⇌ Leucylleucine [extracellular]
   Evidence: PMID 24870542

3754. Transport of Prolylglycine by the Apical Pept1 Amino Acid Transporters
   H+ [extracellular] + L-Prolinylglycine [extracellular] → H+ [cytosol] + L-Prolinylglycine [cytosol]
   Genes: SLC15A1
   Evidence: PMID 7858848, 14965252, 14977407, 10330047 Closed in the default model.

3755. Hydrolysis of Glycylproline
   H2O + L-Prolinylglycine → glycine + proline  (cytosol)
   Genes: PEPD
   Evidence: PMID 15552267 Closed in the default model.

3756. Transport of Prolylglycine
   L-Prolinylglycine [cytosol] → L-Prolinylglycine [extracellular]
   Evidence: PMID 24870542 Closed in the default model.

3757. Vitamin Transport by ABCa4
   ATP [cytosol] + H2O [cytosol] + retinal [extracellular] → ADP [cytosol] + H+ [cytosol] + Pi [cytosol] + retinal [cytosol]
   Genes: ABCA4 Closed in the default model.

3758. Transport of Retinal
   retinal [cytosol] ⇌ retinal [extracellular]
   Evidence: PMID 24870542

3759. Transport of O-Propanoylcarnitine
   Na+ [cytosol] + O-propanoylcarnitine [cytosol] → Na+ [extracellular] + O-propanoylcarnitine [extracellular]
   Genes: SLC22A5 Closed in the default model.

3760. Transport of O-Propanoylcarnitine
   O-propanoylcarnitine [extracellular] ⇌ O-propanoylcarnitine [cytosol]

3761. Transport of O-Propanoylcarnitine, Sodium Symport
   O-propanoylcarnitine [cytosol] → O-propanoylcarnitine [extracellular] Closed in the default model.

3762. Transport of 6Z,9Z-Octadecadienoylcarnitine
   (6Z,9Z)-octadecadienoylcarnitine [cytosol] + Na+ [cytosol] → Na+ [extracellular] + (6Z,9Z)-octadecadienoylcarnitine [extracellular]
   Genes: SLC22A5 Closed in the default model.

3763. Transport of 6Z,9Z-Octadecadienoylcarnitine
   (6Z,9Z)-octadecadienoylcarnitine [extracellular] ⇌ (6Z,9Z)-octadecadienoylcarnitine [cytosol]

3764. Transport of L-Oleoylcarnitine
   Na+ [cytosol] + octadecenoylcarnitine(5) [cytosol] → Na+ [extracellular] + octadecenoylcarnitine(5) [extracellular]
   Genes: SLC22A5 Closed in the default model.

3765. Transport of L-Oleoylcarnitine
   octadecenoylcarnitine(5) [extracellular] ⇌ octadecenoylcarnitine(5) [cytosol]

3766. Transport of O-Octadecanoyl-R-Carnitine
   Na+ [cytosol] + stearoylcarnitine [cytosol] → Na+ [extracellular] + stearoylcarnitine [extracellular]
   Genes: SLC22A5 Closed in the default model.

3767. Transport of O-Octadecanoyl-R-Carnitine
   stearoylcarnitine [extracellular] ⇌ stearoylcarnitine [cytosol]

3768. Transport of Palmitoleoyl-Carnitine
   Na+ [cytosol] + palmitoleoyl-carnitine [cytosol] → Na+ [extracellular] + palmitoleoyl-carnitine [extracellular]
   Genes: SLC22A5 Closed in the default model.

3769. Transport of Palmitoleoyl-Carnitine
   palmitoleoyl-carnitine [extracellular] ⇌ palmitoleoyl-carnitine [cytosol]

3770. Transport of Elaidic Carnitine, Sodium Symport, EC 3.1.1.4
   (9E)-octadecenoylcarnitine [cytosol] + Na+ [cytosol] ⇌ Na+ [extracellular] + (9E)-octadecenoylcarnitine [extracellular]

3771. Transport of Elaidic Carnitine
   (9E)-octadecenoylcarnitine [extracellular] → (9E)-octadecenoylcarnitine [cytosol] Closed in the default model.

3772. Transport of Elaidic Carnitine by Diffusion
   (9E)-octadecenoylcarnitine [cytosol] → (9E)-octadecenoylcarnitine [extracellular] Closed in the default model.

3773. Transport of Tetradecanoyl Carnitine, Sodium Symport, EC 3.1.1.4
   Na+ [cytosol] + tetradecenoylcarnitine(5) [cytosol] ⇌ Na+ [extracellular] + tetradecenoylcarnitine(5) [extracellular]

3774. Transport of Tetradecanoyl Carnitine
   tetradecenoylcarnitine(5) [extracellular] → tetradecenoylcarnitine(5) [cytosol] Closed in the default model.

3775. Transport of 12-Hydroperoxyeicosa-5, 8, 10, 14-Tetraenoate, by FATP, EC 3.1.1.4
   12(S)-HPETE [cytosol] + ATP [cytosol] + H2O [cytosol] → 12(S)-HPETE [extracellular] + ADP [cytosol] + H+ [cytosol] + Pi [cytosol]
   Evidence: PMID 9831619, 5555776, 23104810 Closed in the default model.

3776. Transport of 12-Hydroperoxyeicosa-5, 8, 10, 14-Tetraenoate, by Diffusion
   12(S)-HPETE [extracellular] → 12(S)-HPETE [cytosol]
   Evidence: PMID 17494091, 17164132, 8593700

3777. Transport of 15(S)-HPETE, Active Transport, EC 3.1.1.4
   15(S)-HPETE [cytosol] + ATP [cytosol] + H2O [cytosol] → ADP [cytosol] + H+ [cytosol] + Pi [cytosol] + 15(S)-HPETE [extracellular]
   Evidence: PMID 23104810 Closed in the default model.

3778. Transport of 15(S)-HPETE, Diffusion
   15(S)-HPETE [extracellular] → 15(S)-HPETE [cytosol]
   Evidence: PMID 17494091, 17164132, 8593700

3779. Transport of 5-Amino-4-Oxopentanoate, Proton Symport, EC 3.1.1.4
   5-aminolevulinate [cytosol] + 2 H+ [cytosol] → 2 H+ [extracellular] + 5-aminolevulinate [extracellular]
   Evidence: PMID 11752223 Closed in the default model.

3780. 5-Aminolevulinate Transport in via Proton Symport
   H+ [extracellular] + 5-aminolevulinate [extracellular] → 5-aminolevulinate [cytosol] + H+ [cytosol]
   Evidence: PMID 21749716

3781. Transport of 11, 12-EET, FATP
   11,12-EET [cytosol] + ATP [cytosol] + H2O [cytosol] → ADP [cytosol] + H+ [cytosol] + Pi [cytosol] + 11,12-EET [extracellular]
   Evidence: PMID 23104810 Closed in the default model.

3782. Transport of 11, 12-EET, Diffusion
   11,12-EET [extracellular] → 11,12-EET [cytosol]
   Evidence: PMID 17494091, 17164132, 8593700

3783. Transport of 14, 15-EET, Active Transport
   14,15-EET [cytosol] + ATP [cytosol] + H2O [cytosol] → ADP [cytosol] + H+ [cytosol] + Pi [cytosol] + 14,15-EET [extracellular]
   Evidence: PMID 9831619, 5555776, 23104810 Closed in the default model.

3784. Transport of 14, 15-EET, Diffusion
   14,15-EET [extracellular] → 14,15-EET [cytosol]
   Evidence: PMID 17494091, 17164132, 8593700

3785. Transport of 12S-HHT, FATP
   12(S)-HHT [cytosol] + ATP [cytosol] + H2O [cytosol] → ADP [cytosol] + H+ [cytosol] + Pi [cytosol] + 12(S)-HHT [extracellular]
   Evidence: PMID 24653705, 9831619, 5555776, 23104810

3786. Transport of 12S-HHT by Diffusion
   12(S)-HHT [extracellular] → 12(S)-HHT [cytosol]
   Evidence: PMID 17494091, 17164132, 8593700 Closed in the default model.

3787. Transport of 15-Hydroxy- (8Z, 11Z, 13E)-Eicosatrienoate, Active Transport
   15(S)-HETrE [cytosol] + ATP [cytosol] + H2O [cytosol] → ADP [cytosol] + H+ [cytosol] + Pi [cytosol] + 15(S)-HETrE [extracellular]
   Evidence: PMID 24653705, 9831619, 5555776, 23104810

3788. Transport of 15-Hydroxy- (8Z, 11Z, 13E)-Eicosatrienoate, Active
   ATP [cytosol] + H2O [cytosol] + 15(S)-HETrE [extracellular] → 15(S)-HETrE [cytosol] + ADP [cytosol] + H+ [cytosol] + Pi [cytosol]
   Genes: SLC27A5 or SLC27A6 or SLC27A1 or SLC27A2 or SLC27A3 or SLC27A4
   Evidence: PMID 16868315, 17901542, 16357361, 17495600 Closed in the default model.

3789. Transport of 15(S)-HEPE, Active Transport
   15(S)-HEPE [cytosol] + ATP [cytosol] + H2O [cytosol] → ADP [cytosol] + H+ [cytosol] + Pi [cytosol] + 15(S)-HEPE [extracellular]
   Evidence: PMID 24653705, 9831619, 5555776, 23104810 Closed in the default model.

3790. Transport of 15(S)-HEPE, Diffusion
   15(S)-HEPE [extracellular] → 15(S)-HEPE [cytosol]
   Evidence: PMID 17494091, 17164132, 8593700

3791. Transport of 14, 15-DIHETE, Active Transport
   14,15-DiHETE [cytosol] + ATP [cytosol] + H2O [cytosol] → ADP [cytosol] + H+ [cytosol] + Pi [cytosol] + 14,15-DiHETE [extracellular]
   Evidence: PMID 24653705, 9831619, 5555776, 23104810 Closed in the default model.

3792. Transport of 14, 15-DIHETE, Diffusion
   14,15-DiHETE [extracellular] → 14,15-DiHETE [cytosol]
   Evidence: PMID 17494091, 17164132, 8593700

3793. Malonate Transport, Antiport with Chloride
   chloride [extracellular] + malonate [cytosol] → chloride [cytosol] + malonate [extracellular]
   Evidence: PMID 3627105 Closed in the default model.

3794. Transport of L-Cysteate, Taurine Transport System
   chloride [extracellular] + 2 Na+ [extracellular] + L-cysteate [extracellular] → chloride [cytosol] + L-cysteate [cytosol] + 2 Na+ [cytosol]
   Evidence: PMID 4716833 Closed in the default model.